One subsystem of lane121s003980_megahit (franciscozorrilla/soil_auxo), a genome-scale metabolic model of an organism or community that the file does not name: 20 reactions and 31 genes.
The model file names no subsystems; reactions are grouped by the subsystem or pathway that their identifiers have in BiGG, VMH, KEGG or MetaCyc, so a group may be only a fragment of its pathway.

reaction | equation | compartment | EC | gene rule | PMID
Alcohol dehydrogenase (ethanol, NADP) | Ethanol + Nicotinamide adenine dinucleotide phosphate <-> Acetaldehyde + H+ + Nicotinamide adenine dinucleotide phosphate - reduced | cytosol | 1.1.1.1, 1.1.1.184, 1.1.1.2, 1.1.1.21, 1.1.1.71 | k141_137_flag_0_multi_243_9786_len_578528_9 | -
Enolase | D-Glycerate 2-phosphate <-> H2O + Phosphoenolpyruvate | cytosol | 4.2.1.11 | k141_124_flag_0_multi_258_5493_len_283475_109 | -
Pyruvate kinase | ADP + H+ + Phosphoenolpyruvate -> ATP + Pyruvate | cytosol | 2.7.1.40 | k141_133_flag_1_multi_255_0000_len_171254_112 or k141_29_flag_0_multi_220_8489_len_35074_15 | -
L-lactate dehydrogenase | L-Lactate + Nicotinamide adenine dinucleotide <-> H+ + Nicotinamide adenine dinucleotide - reduced + Pyruvate | cytosol | 1.1.1.27 | k141_121_flag_0_multi_259_9317_len_91171_94 | -
Pyruvate dehydrogenase | Coenzyme A + Nicotinamide adenine dinucleotide + Pyruvate -> Acetyl-CoA + CO2 + Nicotinamide adenine dinucleotide - reduced | cytosol | 1.2.1.51, 1.2.4.1, 1.8.1.4, 2.3.1.12 | k141_137_flag_0_multi_243_9786_len_578528_317 and k141_137_flag_0_multi_243_9786_len_578528_318 and k141_137_flag_0_multi_243_9786_len_578528_319 and k141_137_flag_0_multi_243_9786_len_578528_320 | -
Phosphoenolpyruvate synthase | ATP + H2O + Pyruvate -> AMP + 2 H+ + Phosphoenolpyruvate + Phosphate | cytosol | 2.7.9.2 | k141_111_flag_0_multi_213_9051_len_54017_54 | -
Glycine-cleavage complex | Dihydrolipolprotein H2S2X + Nicotinamide adenine dinucleotide -> H+ + Lipoylprotein S2X + Nicotinamide adenine dinucleotide - reduced | cytosol | 1.8.1.4 | k141_137_flag_0_multi_243_9786_len_578528_573 | -
Glucose-1-phosphate adenylyltransferase | ATP + D-Glucose 1-phosphate + H+ -> ADPglucose + Diphosphate | cytosol | 2.7.7.27 | k141_121_flag_0_multi_259_9317_len_91171_91 or k141_121_flag_0_multi_259_9317_len_91171_92 | -
OBFOX | 2-Oxobutanoate + Coenzyme A + Oxidized ferredoxin -> CO2 + Reduced ferredoxin + H+ + Propanoyl-CoA | cytosol | - | - | -
Phosphoglycerate mutase | D-Glycerate 2-phosphate <-> 3-Phospho-D-glycerate | cytosol | 5.4.2.1, 5.4.2.11, 5.4.2.12 | k141_107_flag_0_multi_211_8288_len_29724_13 or k141_109_flag_0_multi_231_9899_len_274017_214 or k141_124_flag_0_multi_258_5493_len_283475_108 or k141_147_flag_1_multi_183_9706_len_149562_114 or k141_160_flag_0_multi_220_9772_len_231977_182 | -
Phosphoglycerate kinase | 3-Phospho-D-glycerate + ATP <-> 3-Phospho-D-glyceroyl phosphate + ADP | cytosol | 2.7.2.3 | k141_124_flag_0_multi_258_5493_len_283475_106 | -
Glyceraldehyde-3-phosphate dehydrogenase | Glyceraldehyde 3-phosphate + Nicotinamide adenine dinucleotide + Phosphate <-> 3-Phospho-D-glyceroyl phosphate + H+ + Nicotinamide adenine dinucleotide - reduced | cytosol | 1.2.1.12, 1.2.1.59 | k141_124_flag_0_multi_258_5493_len_283475_105 | -
Glyceraldehyde-3-phosphate dehydrogenase (NAD(P)+) (phosphorylating) | 3-Phospho-D-glyceroyl phosphate + H+ + Nicotinamide adenine dinucleotide phosphate - reduced -> Glyceraldehyde 3-phosphate + Nicotinamide adenine dinucleotide phosphate + Phosphate | cytosol | 1.2.1.13, 1.2.1.59 | k141_133_flag_1_multi_255_0000_len_171254_127 | -
Fructose-bisphosphate aldolase | D-Fructose 1,6-bisphosphate <-> Dihydroxyacetone phosphate + Glyceraldehyde 3-phosphate | cytosol | 4.1.2.13 | k141_16_flag_0_multi_265_9762_len_279124_158 or k141_75_flag_1_multi_213_9241_len_33798_14 | -
Triose-phosphate isomerase | Dihydroxyacetone phosphate <-> Glyceraldehyde 3-phosphate | cytosol | 5.3.1.1 | k141_124_flag_0_multi_258_5493_len_283475_107 | -
Fructose-bisphosphatase | D-Fructose 1,6-bisphosphate + H2O -> D-Fructose 6-phosphate + Phosphate | cytosol | 3.1.3.11 | k141_16_flag_0_multi_265_9762_len_279124_160 | -
Phosphofructokinase | ATP + D-Fructose 6-phosphate -> ADP + D-Fructose 1,6-bisphosphate + H+ | cytosol | 2.7.1.11 | k141_133_flag_1_multi_255_0000_len_171254_111 | -
Glucose-6-phosphate isomerase | D-Glucose 6-phosphate <-> D-Fructose 6-phosphate | cytosol | 5.3.1.9 | k141_124_flag_0_multi_258_5493_len_283475_302 | -
Glucose-6-phosphate phosphatase | D-Glucose 6-phosphate + H2O -> D-Glucose + Phosphate | cytosol | 3.1.3.58, 3.1.3.9 | k141_137_flag_0_multi_243_9786_len_578528_404 or k141_162_flag_0_multi_262_9107_len_70559_47 | -
Hexokinase (D-glucose:ATP) | ATP + D-Glucose -> ADP + D-Glucose 6-phosphate + H+ | cytosol | 2.7.1.1, 2.7.1.2 | k141_137_flag_0_multi_243_9786_len_578528_622 or k141_156_flag_1_multi_247_9629_len_79992_2 | -

Genes: k141_137_flag_0_multi_243_9786_len_578528_9, k141_124_flag_0_multi_258_5493_len_283475_109, k141_16_flag_0_multi_265_9762_len_279124_158, k141_75_flag_1_multi_213_9241_len_33798_14, k141_16_flag_0_multi_265_9762_len_279124_160, k141_137_flag_0_multi_243_9786_len_578528_404, k141_162_flag_0_multi_262_9107_len_70559_47, k141_124_flag_0_multi_258_5493_len_283475_105, k141_133_flag_1_multi_255_0000_len_171254_127, k141_137_flag_0_multi_243_9786_len_578528_573, k141_121_flag_0_multi_259_9317_len_91171_91, k141_121_flag_0_multi_259_9317_len_91171_92, k141_137_flag_0_multi_243_9786_len_578528_622, k141_156_flag_1_multi_247_9629_len_79992_2, k141_121_flag_0_multi_259_9317_len_91171_94, k141_137_flag_0_multi_243_9786_len_578528_317, k141_137_flag_0_multi_243_9786_len_578528_318, k141_137_flag_0_multi_243_9786_len_578528_319, k141_137_flag_0_multi_243_9786_len_578528_320, k141_133_flag_1_multi_255_0000_len_171254_111, k141_124_flag_0_multi_258_5493_len_283475_302, k141_124_flag_0_multi_258_5493_len_283475_106, k141_107_flag_0_multi_211_8288_len_29724_13, k141_109_flag_0_multi_231_9899_len_274017_214, k141_124_flag_0_multi_258_5493_len_283475_108, k141_147_flag_1_multi_183_9706_len_149562_114, k141_160_flag_0_multi_220_9772_len_231977_182, k141_111_flag_0_multi_213_9051_len_54017_54, k141_133_flag_1_multi_255_0000_len_171254_112, k141_29_flag_0_multi_220_8489_len_35074_15, k141_124_flag_0_multi_258_5493_len_283475_107

Subsystem: Glycolysis / Gluconeogenesis